# Cardiolipin Biosynthesis CL(i-13:0/i-22:0/i-19:0/18:2(9Z,11Z)) (SMP0060412, PW061362)

Organism: Homo sapiens
Category: Disease

## Description
Cardiolipin (CL) is an important component of the inner mitochondrial membrane where it constitutes about 20% of the total lipid composition. It is essential for the optimal function of numerous enzymes that are involved in mitochondrial energy metabolism. (Wikipedia) Cardiolipin biosynthesis occurs mainly in the mitochondria, but there also exists an alternative synthesis route for CDP-diacylglycerol that takes place in the endoplasmic reticulum. This second route may supplement this pathway. All membrane-localized enzymes are coloured dark green in the image. First, dihydroxyacetone phosphate (or glycerone phosphate) from glycolysis is used by the cytosolic enzyme glycerol-3-phosphate dehydrogenase [NAD(+)] to synthesize sn-glycerol 3-phosphate. Second, the mitochondrial outer membrane enzyme glycerol-3-phosphate acyltransferase esterifies an acyl-group to the sn-1 position of sn-glycerol 3-phosphate to form 1-acyl-sn-glycerol 3-phosphate (lysophosphatidic acid or LPA). Third, the enzyme 1-acyl-sn-glycerol-3-phosphate acyltransferase converts LPA into phosphatidic acid (PA or 1,2-diacyl-sn-glycerol 3-phosphate) by esterifying an acyl-group to the sn-2 position of the glycerol backbone. PA is then transferred to the inner mitochondrial membrane to continue cardiolipin synthesis. Fourth, magnesium-dependent phosphatidate cytidylyltransferase catalyzes the conversion of PA into CDP-diacylglycerol. Fifth, CDP-diacylglycerol--glycerol-3-phosphate 3-phosphatidyltransferase synthesizes phosphatidylglycerophosphate (PGP). Sixth, phosphatidylglycerophosphatase and protein-tyrosine phosphatase dephosphorylates PGP to form phosphatidylglycerol (PG). Last, cardiolipin synthase catalyzes the synthesis of cardiolipin by transferring a phosphatidyl group from a second CDP-diacylglycerol to PG. It requires a divalent metal cation cofactor. Newly synthesized cardiolipins undergo remodeling, a process carried out by the enzyme tafazzin. A mutated tafazzin gene disrupts this post-synthetic remodeling and causes Barth syndrome (BTHS), an X-linked human disease (PMID: 16973164). BTHS patients seem to lack acyl specificity and consequently, many potential cardiolipin species can exist (PMID: 16226238).

## Steps
1. NADH + Dihydroxyacetone phosphate + Hydrogen Ion => NAD + Glycerol 3-phosphate; catalyst: Glycerol-3-phosphate dehydrogenase [NAD(+)], cytoplasmic (GPD1)
2. Isotridecanoyl-CoA + Glycerol 3-phosphate => Coenzyme A + LPA(i-13:0/0:0); catalyst: Glycerol-3-phosphate acyltransferase 1, mitochondrial (GPAM)
3. LPA(i-13:0/0:0) + Isodocosanoyl-CoA => Coenzyme A + PA(i-13:0/i-22:0); catalyst: 1-acyl-sn-glycerol-3-phosphate acyltransferase epsilon (AGPAT5)
4. Cytidine triphosphate + PA(i-13:0/i-22:0) => CDP-DG(i-13:0/i-22:0) + Pyrophosphate; catalyst: Phosphatidate cytidylyltransferase 2 (CDS2); EC 2.7.7.41
5. CDP-DG(i-13:0/i-22:0) + Glycerol 3-phosphate => Cytidine monophosphate + PGP(i-13:0/i-22:0); catalyst: CDP-diacylglycerol--glycerol-3-phosphate 3-phosphatidyltransferase, mitochondrial (PGS1); EC 2.7.8.5
6. Water + PGP(i-13:0/i-22:0) => PG(i-13:0/i-22:0) + Phosphate; catalyst: Phosphatidylglycerophosphatase and protein-tyrosine phosphatase 1 (PTPMT1)
7. PG(i-13:0/i-22:0) + CDP-DG(i-19:0/18:2(9Z,11Z)) => Cytidine monophosphate + CL(i-13:0/i-22:0/i-19:0/18:2(9Z,11Z)); catalyst: Cardiolipin synthase (CRLS1)

## Linked pathways
Glycolysis via Dihydroxyacetone phosphate

## Proteins
Phosphatidate cytidylyltransferase 2 (CDS2, O95674); Cardiolipin synthase (CRLS1, Q9UJA2); CDP-diacylglycerol--glycerol-3-phosphate 3-phosphatidyltransferase, mitochondrial (PGS1, Q32NB8); Glycerol-3-phosphate acyltransferase 1, mitochondrial (GPAM, Q9HCL2); Glycerol-3-phosphate dehydrogenase [NAD(+)], cytoplasmic (GPD1, P21695); Phosphatidylglycerophosphatase and protein-tyrosine phosphatase 1 (PTPMT1, Q8WUK0); 1-acyl-sn-glycerol-3-phosphate acyltransferase epsilon (AGPAT5, Q9NUQ2)

## Metabolites
CDP-DG(i-13:0/i-22:0); CDP-DG(i-19:0/18:2(9Z,11Z)); CL(i-13:0/i-22:0/i-19:0/18:2(9Z,11Z)); Coenzyme A; Cytidine monophosphate; Cytidine triphosphate; Dihydroxyacetone phosphate; Glycerol 3-phosphate; Hydrogen Ion; Isodocosanoyl-CoA; Isotridecanoyl-CoA; LPA(i-13:0/0:0); NAD; NADH; PA(i-13:0/i-22:0); PG(i-13:0/i-22:0); PGP(i-13:0/i-22:0); Phosphate; Pyrophosphate; Water

## References
PMID 16678169, PMID 21173190, PMID 22409430, PMID 18238778, PMID 16460752, PMID 24549054, PMID 7772607, PMID 14702039, PMID 17974005